Cholesterol metabolism in Escherichia coli p0305293 15
Subsystem of AGORA2 Escherichia coli p0305293 15, a genome-scale metabolic model of Escherichia coli p0305293 15, version 2.01. It holds 4 reactions and 3 genes.

- Dimethylallyl diphosphate + Isopentenyl diphosphate → Geranyl diphosphate + Diphosphate in the cytosol. Dimethylallyltranstransferase (EC 2.5.1.1), encoded by unknown genes and ECP030529315_RS17805 and ECP030529315_RS01955.
- Geranyl diphosphate + Isopentenyl diphosphate → Farnesyl diphosphate + Diphosphate in the cytosol. Geranyltranstransferase (EC 2.5.1.10), encoded by ECP030529315_RS01955 and unknown gene and ECP030529315_RS17805 and unknown gene.
- Farnesyl diphosphate + Isopentenyl diphosphate → 2-trans,6-trans,10-trans-geranylgeranyl diphosphate(3-) + Diphosphate in the cytosol. Farnesyltranstransferase (EC 2.5.1.29), encoded by ECP030529315_RS17805.
- Farnesyl diphosphate + Isopentenyl diphosphate → Diphosphate + trans,trans,cis-Geranylgeranyl diphosphate in the cytosol. Farnesyltranstransferase (Trans, Trans, Cis-Geranylgeranyl Diphosphate-Generating) (EC 2.5.1.-), encoded by ECP030529315_RS00840.

Genes: ECP030529315_RS17805, ECP030529315_RS01955, ECP030529315_RS00840